One subsystem of Path2Models BMID000000140494, a genome-scale metabolic model of Marivirga tractuosa (strain ATCC 23168 / DSM 4126 / NBRC 15989 / NCIMB 1408 / VKM B-1430 / H-43): 24 reactions and 25 genes.
The model assigns no subsystems; reactions are grouped by the KEGG pathway of their KEGG reaction, so a group may be only a fragment of its pathway. Arrows are two-way because the pipeline did not curate directions.

reaction | equation | compartment | EC | gene rule | PMID
R03898 | H2O + citraconate(2-) ⇌ D-erythro-3-methylmalate(2-) | intracellular | 4.2.1.35 | Ftrac_1643 or Ftrac_1644 | -
(2R,3S)-3-methylmalate:NAD+ oxidoreductase | NADH(2-) + CO(2) + 2-oxobutanoate ⇌ D-erythro-3-methylmalate(2-) + NAD(+) | intracellular | 1.1.1.85, 1.1.1.n5 | Ftrac_1642 | -
L-leucine:NAD+ oxidoreductase (deaminating) | H(+) + NADH(2-) + NH4(+) + 4-methyl-2-oxopentanoate ⇌ L-leucine zwitterion + H2O + NAD(+) | intracellular | 1.4.1.9 | Ftrac_1913 or Ftrac_0939 or Ftrac_1030 or Ftrac_1640 or MetaCyc_GI2X_1944_MONOMER | -
L-Leucine:2-oxoglutarate aminotransferase | 4-methyl-2-oxopentanoate + L-glutamate ⇌ L-leucine zwitterion + 2-oxoglutarate | intracellular | 2.6.1.42, 2.6.1.6, 2.6.1.67 | Ftrac_0939 or Ftrac_1030 or Ftrac_1640 or Ftrac_1913 or MetaCyc_GI2X_1664_MONOMER or MetaCyc_GI2X_956_MONOMER | -
L-Valine:2-oxoglutarate aminotransferase | 3-methyl-2-oxobutanoate + L-glutamate ⇌ L-valine zwitterion + 2-oxoglutarate | intracellular | 2.6.1.42, 2.6.1.6 | Ftrac_0939 or Ftrac_1030 or Ftrac_1640 or Ftrac_1913 or MetaCyc_GI2X_1664_MONOMER or MetaCyc_GI2X_956_MONOMER | -
L-Isoleucine:2-oxoglutarate aminotransferase | 2-oxoglutarate + L-isoleucine zwitterion ⇌ (S)-3-methyl-2-oxovalerate + L-glutamate | intracellular | 2.6.1.42, 2.6.1.67 | Ftrac_0939 or Ftrac_1030 or Ftrac_1640 or Ftrac_1913 or MetaCyc_GI2X_1664_MONOMER or MetaCyc_GI2X_956_MONOMER | -
(R)-2,3-Dihydroxy-3-methylpentanoate hydro-lyase | H2O + (S)-3-methyl-2-oxovalerate ⇌ (2R,3R)-2,3-dihydroxy-3-methylpentanoate | intracellular | 4.2.1.9 | Ftrac_1639 or MetaCyc_GI2X_1663_MONOMER | -
(R)-2,3-Dihydroxy-3-methylpentanoate:NADP+ oxidoreductase (isomerizing) | H(+) + (R)-3-hydroxy-3-methyl-2-oxopentanoate + NADPH ⇌ (2R,3R)-2,3-dihydroxy-3-methylpentanoate + NADP(+) | intracellular | 1.1.1.86 | Ftrac_1636 | -
(R)-2,3-Dihydroxy-3-methylbutanoate:NADP+ oxidoreductase (isomerizing) | H(+) + 3-hydroxy-3-methyl-2-oxobutanoate + NADPH ⇌ NADP(+) + 2,3-dihydroxy-3-methylbutanoate | intracellular | 1.1.1.86 | Ftrac_1636 | -
2,3-Dihydroxy-3-methylbutanoate hydro-lyase | 2,3-dihydroxy-3-methylbutanoate ⇌ H2O + 3-methyl-2-oxobutanoate | intracellular | 4.2.1.9 | Ftrac_1639 or MetaCyc_GI2X_1663_MONOMER | -
acetyl-CoA:3-methyl-2-oxobutanoate C-acetyltransferase (thioester-hydrolysing, carboxymethyl-forming) | H2O + acetyl-CoA(4-) + 3-methyl-2-oxobutanoate ⇌ H(+) + CoA + (2S)-2-isopropylmalate(2-) | intracellular | 2.3.3.13, 4.1.3.12 | Ftrac_1645 or MetaCyc_GI2X_1669_MONOMER | -
2-Isopropylmalate hydro-lyase | (2S)-2-isopropylmalate(2-) ⇌ 2-isopropylmaleate(2-) + H2O | intracellular | 4.2.1.33 | Ftrac_1643 or Ftrac_1644 or MetaCyc_GI2X_1667_MONOMER or MetaCyc_GI2X_1668_MONOMER | -
3-Isopropylmalate hydro-lyase | (2R,3S)-3-isopropylmalate(2-) ⇌ 2-isopropylmaleate(2-) + H2O | intracellular | 4.2.1.33 | Ftrac_1643 or Ftrac_1644 or MetaCyc_GI2X_1667_MONOMER or MetaCyc_GI2X_1668_MONOMER | -
L-Valine:NAD+ oxidoreductase(deaminating) | H(+) + NADH(2-) + NH4(+) + 3-methyl-2-oxobutanoate ⇌ L-valine zwitterion + H2O + NAD(+) | intracellular | 1.4.1.23, 1.4.1.9 | Ftrac_1913 or Ftrac_0939 or Ftrac_1030 or Ftrac_1640 | -
3-Isopropylmalate:NAD+ oxidoreductase | H(+) + NADH(2-) + (2S)-2-isopropyl-3-oxosuccinate(2-) ⇌ NAD(+) + (2R,3S)-3-isopropylmalate(2-) | intracellular | 1.1.1.85 | Ftrac_1642 or MetaCyc_GI2X_1666_MONOMER | -
L-Isoleucine:NAD+ oxidoreductase(deaminating) | H2O + L-isoleucine zwitterion + NAD(+) ⇌ H(+) + NADH(2-) + NH4(+) + (S)-3-methyl-2-oxovalerate | intracellular | 1.4.1.9 | Ftrac_1913 or Ftrac_0939 or Ftrac_1030 or Ftrac_1640 | -
L-threonine ammonia-lyase (2-oxobutanoate-forming) | NH4(+) + 2-oxobutanoate ⇌ L-threonine zwitterion | intracellular | 4.3.1.19 | Ftrac_1635 or Ftrac_2397 or MetaCyc_GI2X_1659_MONOMER | -
L-Valine:pyruvate aminotransferase | 3-methyl-2-oxobutanoate + L-alanine zwitterion ⇌ L-valine zwitterion + pyruvate | intracellular | 2.6.1.66 | Ftrac_0939 or Ftrac_1030 or Ftrac_1640 or Ftrac_1913 | -
pyruvate:2-oxobutanoate acetaldehydetransferase (decarboxylating) | H(+) + 2-oxobutanoate + pyruvate ⇌ (S)-2-hydroxy-2-ethyl-3-oxobutanoate + CO(2) | intracellular | 2.2.1.6, 4.1.3.18 | Ftrac_1637 or Ftrac_1638 or MetaCyc_GI2X_1661_MONOMER or MetaCyc_GI2X_1662_MONOMER | -
(S)-2-Aceto-2-hydroxybutanoate:NADP+ oxidoreductase (isomerizing) | (S)-2-hydroxy-2-ethyl-3-oxobutanoate ⇌ (R)-3-hydroxy-3-methyl-2-oxopentanoate | intracellular | 1.1.1.86, 5.4.99.3 | Ftrac_1636 | -
pyruvate:pyruvate acetaldehydetransferase (decarboxylating) | H(+) + 2 pyruvate ⇌ CO(2) + 2-acetyllactate | intracellular | 2.2.1.6, 4.1.3.18 | Ftrac_1637 or Ftrac_1638 or MetaCyc_GI2X_1661_MONOMER or MetaCyc_GI2X_1662_MONOMER | -
2-Acetolactate methylmutase | 3-hydroxy-3-methyl-2-oxobutanoate ⇌ 2-acetyllactate | intracellular | 1.1.1.86, 5.4.99.3 | Ftrac_1636 | -
R01652 | H(+) + (2S)-2-isopropyl-3-oxosuccinate(2-) ⇌ CO(2) + 4-methyl-2-oxopentanoate | intracellular | 1.1.1.85 | Ftrac_1642 | -
(R)-2-Methylmalate hydro-lyase | H2O + citraconate(2-) ⇌ D-citramalate(2-) | intracellular | 4.2.1.35 | Ftrac_1643 or Ftrac_1644 | -

Subsystem: Valine, leucine and isoleucine biosynthesis